A KEGG organism pathway
Organism: Lactobacillus johnsonii NCC 533 (Prokaryotes > Bacteria > Bacilli > Lactobacillus)
Projected from a reference pathway through KEGG orthologs, so not all of it need apply to this organism.

Reaction sequence 1:
(1) D-Fructose 6-phosphate => D-Glucosamine 6-phosphate. L-Glutamine + D-Fructose 6-phosphate <=> L-Glutamate + D-Glucosamine 6-phosphate (R00768, EC 2.6.1.16). Catalysed by glutamine---fructose-6-phosphate transaminase (isomerizing): LJ_1581.
(2) D-Glucosamine 6-phosphate => alpha-D-Glucosamine 1-phosphate. alpha-D-Glucosamine 1-phosphate <=> D-Glucosamine 6-phosphate (R02060, EC 5.4.2.10). Catalysed by phosphoglucosamine mutase: LJ_0894.
(3) alpha-D-Glucosamine 1-phosphate => N-Acetyl-alpha-D-glucosamine 1-phosphate. Acetyl-CoA + alpha-D-Glucosamine 1-phosphate <=> CoA + N-Acetyl-alpha-D-glucosamine 1-phosphate (R05332, EC 2.3.1.157). Catalysed by bifunctional UDP-N-acetylglucosamine pyrophosphorylase / glucosamine-1-phosphate N-acetyltransferase: LJ_0208.
(4) N-Acetyl-alpha-D-glucosamine 1-phosphate => UDP-N-acetyl-alpha-D-glucosamine. UTP + N-Acetyl-alpha-D-glucosamine 1-phosphate <=> Diphosphate + UDP-N-acetyl-alpha-D-glucosamine (R00416, EC 2.7.7.23). Catalysed by bifunctional UDP-N-acetylglucosamine pyrophosphorylase / glucosamine-1-phosphate N-acetyltransferase: LJ_0208.
(5) UDP-N-acetyl-alpha-D-glucosamine => UDP-N-acetyl-3-(1-carboxyvinyl)-D-glucosamine. Phosphoenolpyruvate + UDP-N-acetyl-alpha-D-glucosamine <=> UDP-N-acetyl-3-(1-carboxyvinyl)-D-glucosamine + Orthophosphate (R00660, EC 2.5.1.7). Catalysed by UDP-N-acetylglucosamine 1-carboxyvinyltransferase: LJ_0225.
(6) UDP-N-acetyl-3-(1-carboxyvinyl)-D-glucosamine => UDP-N-acetylmuramate. UDP-N-acetylmuramate + NAD+ <=> UDP-N-acetyl-3-(1-carboxyvinyl)-D-glucosamine + NADH + H+ (R03191, EC 1.3.1.98). Catalysed by UDP-N-acetylmuramate dehydrogenase: LJ_0887. Alternatively: UDP-N-acetylmuramate + NADP+ <=> UDP-N-acetyl-3-(1-carboxyvinyl)-D-glucosamine + NADPH + H+ (R03192, EC 1.3.1.98). Catalysed by UDP-N-acetylmuramate dehydrogenase: LJ_0887.

Reaction sequence 2:
(1) D-Glucose 1-phosphate => dTDP-glucose. dTTP + D-Glucose 1-phosphate <=> Diphosphate + dTDP-glucose (R02328, EC 2.7.7.24). Catalysed by glucose-1-phosphate thymidylyltransferase: LJ_1050.
(2) dTDP-glucose => dTDP-4-oxo-6-deoxy-D-glucose. dTDP-glucose <=> dTDP-4-oxo-6-deoxy-D-glucose + H2O (R06513, EC 4.2.1.46). Catalysed by dTDP-glucose 4,6-dehydratase: LJ_1049.
(3) dTDP-4-oxo-6-deoxy-D-glucose <=> dTDP-4-dehydro-beta-L-rhamnose (R06514, EC 5.1.3.13). Catalysed by dTDP-4-dehydrorhamnose 3,5-epimerase: LJ_1051.
(4) dTDP-4-dehydro-beta-L-rhamnose => dTDP-L-rhamnose. dTDP-L-rhamnose + NADP+ <=> dTDP-4-dehydro-beta-L-rhamnose + NADPH + H+ (R02777, EC 1.1.1.133). Catalysed by dTDP-4-dehydrorhamnose reductase: LJ_1052.

Reaction sequence 3:
(1) alpha-D-Galactose => alpha-D-Galactose 1-phosphate. ATP + alpha-D-Galactose <=> ADP + alpha-D-Galactose 1-phosphate (R01092, EC 2.7.1.6). Catalysed by galactokinase: LJ_0859.
(2) alpha-D-Galactose 1-phosphate => UDP-alpha-D-galactose. UDP-glucose + alpha-D-Galactose 1-phosphate <=> D-Glucose 1-phosphate + UDP-alpha-D-galactose (R00955, EC 2.7.7.12). Catalysed by UDPglucose--hexose-1-phosphate uridylyltransferase: LJ_0860.

Reaction sequence 4:
(1) UDP-glucose <=> UDP-alpha-D-galactose (R00291, EC 5.1.3.2). Catalysed by UDP-glucose 4-epimerase: LJ_0853, LJ_1759.
(2) UDP-alpha-D-galactose <=> UDP-alpha-D-galactofuranose (R00505, EC 5.4.99.9). Catalysed by UDP-galactopyranose mutase: LJ_1032.

Reaction sequence 5 (genes listed for only part of it):
(1) alpha-D-Glucose => alpha-D-Glucose 6-phosphate. Reaction R01786 or R02189. No gene is listed for this step.
(2) alpha-D-Glucose 6-phosphate => D-Glucose 1-phosphate. D-Glucose 1-phosphate <=> alpha-D-Glucose 6-phosphate (R00959, EC 5.4.2.2). Catalysed by phosphoglucomutase: LJ_0862.
(3) D-Glucose 1-phosphate => UDP-glucose. UTP + D-Glucose 1-phosphate <=> Diphosphate + UDP-glucose (R00289, EC 2.7.7.9). Catalysed by UTP--glucose-1-phosphate uridylyltransferase: LJ_1593.

Further reactions:
D-Fructose 6-phosphate <=> D-Mannose 6-phosphate. D-Mannose 6-phosphate <=> D-Fructose 6-phosphate (R00772, EC 5.3.1.8). Catalysed by mannose-6-phosphate isomerase: LJ_0916.
UDP-N-acetyl-alpha-D-glucosamine <=> UDP-N-acetyl-D-mannosamine (R00420, EC 5.1.3.14). Catalysed by UDP-N-acetylglucosamine 2-epimerase (non-hydrolysing): LJ_1598.
alpha-D-Glucose 6-phosphate <=> D-Fructose 6-phosphate (R13199, EC 5.3.1.9). Catalysed by glucose-6-phosphate isomerase: LJ_0924.
UDP-L-arabinose <=> UDP-L-arabinofuranose (R09009, EC 5.4.99.9). Catalysed by UDP-galactopyranose mutase: LJ_1032.
D-Fructose => D-Fructose 6-phosphate. ATP + D-Fructose <=> ADP + D-Fructose 6-phosphate (R00760, EC 2.7.1.4). Catalysed by fructokinase: LJ_0013.

This pathway is Biosynthesis of nucleotide sugars - Lactobacillus johnsonii NCC 533.
KEGG pathway ljo01250
Class: Pathway map

Modules complete in this genome:
UDP-Gal biosynthesis, Gal => UDP-Gal (M00554)
dTDP-L-Rha biosynthesis, Glc-1P => dTDP-L-Rha (M00793)
UDP-GlcNAc biosynthesis, prokaryotes, Fru-6P => UDP-GlcNAc (M00909)
UDP-MurNAc biosynthesis, Fru-6P => UDP-MurNAc (M00995)
UDP-Galf biosynthesis, UDP-Glc => UDP-Galf (M01004)
